One subsystem of HOP92 (SysBioChalmers/EnzymeConstrained_humanModels), a genome-scale metabolic model of Homo sapiens: 65 reactions and 59 genes.

- ADP + CTP ⇌ ATP + CDP in the mitochondria. HMR_4030 (EC 2.7.4.6), encoded by NME1-NME2 or NME3 or NME4 or NME7 or NME6 or NME1 or NME2. PMID 132087.
- ADP + dCTP ⇌ ATP + dCDP in the cytosol. HMR_4670 (EC 2.7.4.6), encoded by NME1-NME2 or NME3 or NME4 or NME7 or NME6 or NME1 or NME2. PMID 11768308, 2546816, 2832402.
- ADP + dCDP ⇌ ATP + dCMP in the cytosol. HMR_4512 (EC 2.7.4.14), encoded by CMPK1. PMID 10462544, 11912132.
- dCMP + H2O → deoxycytidine + Pi in the cytosol. HMR_4510 (EC 3.1.3.5), encoded by NT5C2 or NT5C3A or NT5C or NT5E or NT5C3B or RBAK or NT5M. PMID 11690631, 17405878, 6284244, 7999131.
- ATP + deoxycytidine → ADP + dCMP + H+ in the cytosol. HMR_4513 (EC 2.7.1.74), encoded by DCK. PMID 12036920, 1657002, 213049, 8399394, 9342341, 9593124.
- deoxycytidine + H2O → deoxyuridine + NH3 in the cytosol. HMR_4514 (EC 3.5.4.14), encoded by CDA.
- deoxyuridine + dGTP → dGDP + dUMP + H+ in the cytosol. HMR_6623 (EC 2.7.1.21), encoded by TK1. PMID 11812127.
- dUMP + H2O → deoxyuridine + Pi in the cytosol. HMR_4642 (EC 3.1.3.-), encoded by NT5C or NT5M.
- 5,10-methylene-THF + dUMP ⇌ dihydrofolate + dTMP in the cytosol. HMR_4644 (EC 2.1.1.45), encoded by TYMS. PMID 15375535, 15992031, 34155, 3567221, 8621617.
- dTMP + H2O → Pi + thymidine in the cytosol. HMR_4056 (EC 3.1.3.5, 3.1.3.35), encoded by NT5C2 or NT5C3A or NT5C or NT5E or NT5C3B or RBAK or NT5M. PMID 14235544, 15262124, 15990964.
- 2-deoxy-D-ribose-1-phosphate + thymine ⇌ Pi + thymidine in the cytosol. HMR_4485 (EC 2.4.2.1, 2.4.2.4), encoded by TYMP or PNP. PMID 15262124, 15990964.
- ADP + dTDP ⇌ ATP + dTMP in the cytosol. HMR_4637 (EC 2.7.4.12, 2.7.4.9), encoded by DTYMK. PMID 8845311.
- ADP + dUTP ⇌ ATP + dUDP in the cytosol. HMR_4673 (EC 2.7.4.6), encoded by NME1-NME2 or NME3 or NME4 or NME7 or NME6 or NME1 or NME2. PMID 132087.
- ATP + dUDP → ADP + dUTP in the mitochondria. HMR_4675 (EC 2.7.4.6), encoded by NME1-NME2 or NME3 or NME4 or NME7 or NME6 or NME1 or NME2. PMID 132087.
- dUTP + H2O → dUMP + H+ + PPi in the mitochondria. HMR_4643 (EC 3.6.1.23, 3.6.1.19), encoded by ITPA or DUT. PMID 8631816.
- dUTP + H2O + oxidized thioredoxin ⇌ thioredoxin + UTP in the mitochondria. HMR_6621 (EC 1.17.4.1), encoded by (RRM2B and TXN2 and RRM1 and RRM2) or (RRM2B and TXN and RRM1 and RRM2). PMID 6997299, 8483833.
- dADP + dTTP ⇌ dATP + dTDP in the mitochondria. HMR_6615 (EC 2.7.4.6), encoded by NME1-NME2 or NME3 or NME4 or NME7 or NME6 or NME1 or NME2. PMID 3026468.
- dADP + dTDP ⇌ dATP + dTMP in the mitochondria. HMR_6612 (EC 2.7.4.9), encoded by DTYMK. PMID 8024690.
- dTMP + H2O → Pi + thymidine in the mitochondria. HMR_4484 (EC 3.1.3.5, 3.1.3.35), encoded by NT5C2 or NT5C3A or NT5C or NT5E or NT5C3B or RBAK or NT5M. PMID 14235544, 15262124, 15990964.
- ATP + dTMP → ADP + dTDP in the mitochondria. DTMP Kinase in Mitochondria (EC 2.7.4.12, 2.7.4.13, 2.7.4.9), encoded by DTYMK. PMID 17403938.
- dADP + dTTP ⇌ dATP + dTDP in the nucleus. HMR_6616 (EC 2.7.4.6), encoded by NME1-NME2 or NME3 or NME4 or NME7 or NME6 or NME1 or NME2. PMID 3026468.
- H+ + NADPH + oxidized thioredoxin → NADP+ + thioredoxin in the cytosol. HMR_3931 (EC 1.8.1.9), encoded by TXNRD2 or TXNRD3 or TXNRD1. PMID 10462449, 11060283, 15110392.
- ADP + UDP ⇌ ATP + UMP in the cytosol. HMR_4008 (EC 2.7.4.14, 2.7.4.4), encoded by CMPK1. PMID 10462544, 11912132, 132087, 7581800, 8867780.
- H2O + UMP → Pi + uridine in the cytosol. HMR_3970 (EC 3.1.3.5), encoded by NT5C2 or NT5C3A or NT5C or NT5E or NT5C3B or NT5M.
- ITP + uridine → H+ + IDP + UMP in the cytosol. HMR_3969 (EC 2.7.1.48), encoded by UCK1 or UCK2.
- Pi + uridine ⇌ ribose-1-phosphate + uracil in the cytosol. HMR_4579 (EC 2.4.2.3), encoded by UPP1. PMID 8339277.
- PRPP + uracil → PPi + UMP in the cytosol. HMR_4343 (EC 2.4.2.9), encoded by UPRT.
- 5,6-Dihydrouracil + NADP+ ⇌ H+ + NADPH + uracil in the cytosol. HMR_4345 (EC 1.3.1.2), encoded by DPYD. PMID 15450176, 8429016.
- ATP + uridine → ADP + H+ + UMP in the cytosol. HMR_5299 (EC 2.7.1.48), encoded by UCK1 or UCK2 or UCKL1. PMID 11306702, 9923963.
- dUTP + uridine → dUDP + H+ + UMP in the cytosol. HMR_5352 (EC 2.7.1.48), encoded by UCK1 or UCK2 or UCKL1. PMID 11306702, 11494055, 64250, 9923963.
- 2 ATP + glutamine + H2O + HCO3- → 2 ADP + carbamoyl-phosphate + glutamate + 2 H+ + Pi in the cytosol. HMR_4034 (EC 6.3.5.5), encoded by CAD. PMID 2472341, 29209, 8089153.
- H+ + N-carbamoyl-L-aspartate + Pi ⇌ aspartate + carbamoyl-phosphate in the cytosol. HMR_4050 (EC 2.1.3.2), encoded by CAD. PMID 13319326, 29209.
- H+ + orotidine-5-phosphate → CO2 + UMP in the cytosol. HMR_4036 (EC 4.1.1.23), encoded by UMPS. PMID 856170, 8631878, 9042911.
- H2O + UDP → H+ + Pi + UMP in the endoplasmic reticulum. HMR_4059 (EC 3.6.1.5, 3.6.1.6), encoded by ENTPD3 or CANT1 or ENTPD5 or ENTPD4 or ENTPD6. PMID 10858452.
- H2O + UDP → H+ + Pi + UMP in the extracellular. HMR_4060 (EC 3.6.1.5, 3.6.1.6), encoded by ENTPD3 or CANT1 or ENTPD5 or ENTPD4 or ENTPD6. PMID 10858452.
- H2O + UDP-glucose → glucose-1-phosphate + 2 H+ + UMP in the cytosol. HMR_4127 (EC 3.6.1.8, 3.6.1.9, 3.6.1.45), encoded by NUDT14 or ENPP1. PMID 11579996, 11946484, 12429023, 12846830, 1315502, 2822037, 2848456, 3001038, 4403504, 7532398, 7860751, 8001561.
- CMP + H2O → cytidine + Pi in the cytosol. HMR_4177 (EC 3.1.3.5), encoded by NT5C2 or NT5C3A or NT5C or NT5E or NT5C3B or RBAK or NT5M. PMID 7479738.
- cytidine + GTP → CMP + GDP + H+ in the cytosol. HMR_4182 (EC 2.7.1.-), encoded by FAM20B or FN3KRP or NOL9 or FN3K or FGGY.
- cytidine + H2O → NH3 + uridine in the cytosol. HMR_4580 (EC 3.5.4.5), encoded by CDA. PMID 17066440, 17560270, 17640070, 17672864, 18306229.
- cytidine + dUTP → CMP + dUDP + H+ in the cytosol. HMR_4676 (EC 2.7.1.48), encoded by UCK1 or UCK2 or UCKL1. PMID 11306702, 9923963.
- CMP + H2O → cytidine + Pi in the extracellular. HMR_4179 (EC 3.1.3.5), encoded by NT5C2 or NT5C3A or NT5C or NT5E or NT5C3B or RBAK or NT5M. PMID 7479738.
- CTP + H2O → CDP + H+ + Pi in the extracellular. HMR_4192 (EC 3.6.1.5), encoded by ENTPD3. PMID 15652174, 16752921, 17095758.
- CDP + H2O → CMP + H+ + Pi in the extracellular. HMR_4183 (EC 3.6.1.5), encoded by ENTPD3. PMID 15652174, 16752921, 17095758.
- H+ + PEP + UDP → pyruvate + UTP in the cytosol. HMR_4210 (EC 2.7.1.40), encoded by PKM. PMID 1009117, 7154942.
- dTDP + H+ + PEP ⇌ dTTP + pyruvate in the cytosol. HMR_6627 (EC 2.7.1.40), encoded by PKM. PMID 8967971, 10585400.
- dADP + dTTP ⇌ dATP + dTDP in the cytosol. HMR_6614 (EC 2.7.4.6), encoded by NME1-NME2 or NME3 or NME4 or NME7 or NME6 or NME1 or NME2. PMID 3026468.
- ADP + dTTP ⇌ ATP + dTDP in the cytosol. HMR_4635 (EC 2.7.4.6), encoded by NME1-NME2 or NME3 or NME4 or NME7 or NME6 or NME1 or NME2. PMID 132087.
- ADP + UTP ⇌ ATP + UDP in the cytosol. HMR_4006 (EC 2.7.4.6), encoded by NME1-NME2 or NME3 or NME4 or NME7 or NME6 or NME1 or NME2. PMID 132087.
- ATP + NH3 + UTP → ADP + CTP + H+ + Pi in the cytosol. HMR_4032 (EC 6.3.4.2), encoded by CTPS2 or CTPS1. PMID 10064135, 7695960, 8365402, 932036.
- ADP + CTP ⇌ ATP + CDP in the cytosol. HMR_4028 (EC 2.7.4.6), encoded by NME1-NME2 or NME3 or NME4 or NME7 or NME6 or NME1 or NME2. PMID 132087.
- ATP + glutamine + H2O + UTP → ADP + CTP + glutamate + 2 H+ + Pi in the cytosol. HMR_4194 (EC 6.3.4.2), encoded by CTPS2 or CTPS1. PMID 16820675, 932036.
- H2O + UTP → H+ + PPi + UMP in the extracellular. HMR_4211 (EC 3.6.1.19), encoded by ITPA. PMID 15652174, 16752921, 17095758.
- 5,6-Dihydrouracil + H2O → 3-ureidopropionate + H+ in the cytosol. HMR_4346 (EC 3.5.2.2), encoded by DPYSL2 or DPYSL3. PMID 2827580.
- H+ + NADH + thymine → dihydrothymine + NAD+ in the cytosol. HMR_4470 (EC 1.3.1.2), encoded by DPYD. PMID 1260500, 8615641.
- H+ + NADH + thymine → dihydrothymine + NAD+ in the mitochondria. HMR_4471 (EC 1.3.1.2), encoded by DPYD. PMID 1260500, 8615641.
- H+ + NADPH + thymine → dihydrothymine + NADP+ in the cytosol. HMR_4472 (EC 1.3.1.2), encoded by DPYD. PMID 15450176.
- orotidine-5-phosphate + PPi ⇌ orotate + PRPP in the cytosol. HMR_4577 (EC 2.4.2.10), encoded by UMPS. PMID 6338005.
- (S)-dihydroorotate [cytosol] + ubiquinone [mitochondria] ⇌ orotate [cytosol] + ubiquinol [mitochondria]. HMR_4575 (EC 1.3.5.2, 1.3.1.14), encoded by DHODH. PMID 184741, 199900, 216313, 2540819, 3733756, 6186531, 7196415, 8925840, 9179295.
- (S)-dihydroorotate + H2O ⇌ H+ + N-carbamoyl-L-aspartate in the cytosol. HMR_4608 (EC 3.5.2.3), encoded by CAD. PMID 2903106, 4831620.
- thioredoxin + UTP → dUTP + H2O + oxidized thioredoxin in the nucleus. HMR_6622 (EC 1.17.4.1), encoded by (RRM2B and TXN2 and RRM1 and RRM2) or (RRM2B and TXN and RRM1 and RRM2). PMID 6997299, 8483833.
- deoxyuridine + dGTP → dGDP + dUMP + H+ in the mitochondria. HMR_6624 (EC 2.7.1.21), encoded by TK2. PMID 11812127.
- 2-deoxy-D-ribose-1-phosphate + H2O → deoxyribose + Pi in the cytosol. HMR_8072, no gene assigned.
- H2O + dGTP ⇌ H+ + PPi + dGMP in the extracellular. 2-Deoxyguanosine 5-Triphosphate Pyrophosphohydrolase (EC 3.6.1.19), encoded by ITPA. PMID 15652174, 16752921, 17095758.
- H2O + dTTP ⇌ H+ + Pi + dTDP in the extracellular. DTTP Nucleotidohydrolase (EC 3.6.1.39), encoded by ENTPD3. PMID 1320895, 6097526, 6297538.
- H2O + dTDP ⇌ H+ + Pi + dTMP in the extracellular. DTDP Diphosphohydrolase (EC 3.6.1.5), encoded by ENTPD3. PMID 15652174, 16752921, 17095758.

Subsystem: Pyrimidine metabolism